AGORA2 Escherichia coli 2362 75: Nitrogen metabolism
Organism: Escherichia coli 2362 75
4 reactions and 4 genes.

1. NADH:hydroxylamine oxidoreductase
   Water + Nicotinamide adenine dinucleotide + Ammonium <-> 2 proton + Hydroxylamine + Nicotinamide adenine dinucleotide - reduced  (cytosol)
   Genes: WP_000458817.1 or EC236275_RS02060

2. nitric oxide dioxygenase, EC 1.14.12.17
   Nicotinamide adenine dinucleotide - reduced + 2 Nitric oxide + 2 O2 -> proton + Nicotinamide adenine dinucleotide + 2 Nitrate  (cytosol)
   Genes: 670897.3.1175_88.peg

3. nitric oxide dioxygenase, EC 1.14.12.17
   Nicotinamide adenine dinucleotide phosphate - reduced + 2 Nitric oxide + 2 O2 -> proton + Nicotinamide adenine dinucleotide phosphate + 2 Nitrate  (cytosol)
   Genes: 670897.3.1175_88.peg

4. Ureidoglycolate hydrolase, EC 3.5.3.19
   Water + 2 proton + (-)-Ureidoglycolate -> Carbon dioxide + glyoxylate + 2 Ammonium  (cytosol)
   Genes: EC236275_RS22600